One subsystem of Lactobacillus plantarum strain FlyG10.1.5 (Tjmoutinho/Lactobacillus), a genome-scale metabolic model of Lactiplantibacillus plantarum: 8 reactions and 7 genes.
The model file names no subsystems; reactions are grouped by the subsystem or pathway that their identifiers have in BiGG, VMH, KEGG or MetaCyc, so a group may be only a fragment of its pathway.

1. (R)-Glycerate:NAD+ oxidoreductase, EC 1.1.1.60
   NAD + Glycerate ⇌ NADH + H+ + Tartronate semialdehyde  (cytosol)
   Genes: 1590_._607_._peg_._1914 or 1590_._607_._peg_._1914

2. (R)-Glycerate:NADP+ oxidoreductase, EC 1.1.1.60
   NADP + Glycerate ⇌ NADPH + H+ + Tartronate semialdehyde  (cytosol)
   Genes: 1590_._607_._peg_._1914 or 1590_._607_._peg_._1914

3. (R,R)-tartrate hydro-lyase (oxaloacetate-forming), EC 4.2.1.32
   Tartrate → H2O + Oxaloacetate  (cytosol)
   Genes: 1590_._607_._peg_._1207 or 1590_._607_._peg_._1208

4. Glycolate:NADP+ oxidoreductase, EC 1.1.1.26, 1.1.1.79
   NADP + Glycolate ⇌ NADPH + Glyoxalate + H+  (cytosol)
   Genes: 1590_._607_._peg_._568 and 1590_._607_._peg_._568

5. Glycolate:NAD+ oxidoreductase, EC 1.1.1.26, 1.1.1.29, 1.1.99.14
   NAD + Glycolate ⇌ NADH + Glyoxalate + H+  (cytosol)
   Genes: (1590_._607_._peg_._568 and 1590_._607_._peg_._568) or 1590_._607_._peg_._568

6. 4-hydroxy-2-oxoglutarate glyoxylate-lyase (pyruvate-forming), EC 4.1.3.16, 4.1.3.42
   4-Hydroxy-2-oxoglutarate ⇌ Pyruvate + Glyoxalate  (cytosol)
   Genes: (1590_._607_._peg_._972 and 1590_._607_._peg_._972) or 1590_._607_._peg_._972

7. glycine synthase, EC 1.4.4.2, 1.8.1.4, 2.1.2.10
   NAD + Glycine + Tetrahydrofolate ⇌ NADH + CO2 + NH3 + 5-10-Methylenetetrahydrofolate  (cytosol)
   Genes: 1590_._607_._peg_._2844

8. hydroxypyruvate carboxy-lyase (glycolaldehyde-forming), EC 4.1.1.40
   H+ + Hydroxypyruvate ⇌ CO2 + Glycolaldehyde  (cytosol)
   Genes: 1590_._607_._peg_._3219

Genes: 1590_._607_._peg_._1914, 1590_._607_._peg_._1207, 1590_._607_._peg_._1208, 1590_._607_._peg_._568, 1590_._607_._peg_._2844, 1590_._607_._peg_._972, 1590_._607_._peg_._3219

Subsystem: Glyoxylate and dicarboxylate metabolism